Cardiolipin Biosynthesis CL(8:0/15:0/21:0/a-25:0) (SMP0310915)

Organism: Mus musculus
Category: Metabolite Pathway / Metabolic

Summary
Cardiolipin (CL) is an important component of the inner mitochondrial membrane where it constitutes about 20% of the total lipid composition. It is essential for the optimal function of numerous enzymes that are involved in mitochondrial energy metabolism (Wikipedia). Cardiolipin biosynthesis occurs mainly in the mitochondria, but there also exists an alternative synthesis route for CDP-diacylglycerol that takes place in the endoplasmic reticulum. This second route may supplement this pathway. All membrane-localized enzymes are coloured dark green in the image. First, dihydroxyacetone phosphate (or glycerone phosphate) from glycolysis is used by the cytosolic enzyme glycerol-3-phosphate dehydrogenase [NAD(+)] to synthesize sn-glycerol 3-phosphate. Second, the mitochondrial outer membrane enzyme glycerol-3-phosphate acyltransferase esterifies an acyl-group to the sn-1 position of sn-glycerol 3-phosphate to form 1-acyl-sn-glycerol 3-phosphate (lysophosphatidic acid or LPA). Third, the enzyme 1-acyl-sn-glycerol-3-phosphate acyltransferase converts LPA into phosphatidic acid (PA or 1,2-diacyl-sn-glycerol 3-phosphate) by esterifying an acyl-group to the sn-2 position of the glycerol backbone. PA is then transferred to the inner mitochondrial membrane to continue cardiolipin synthesis. Fourth, magnesium-dependent phosphatidate cytidylyltransferase catalyzes the conversion of PA into CDP-diacylglycerol. Fifth, CDP-diacylglycerol--glycerol-3-phosphate 3-phosphatidyltransferase synthesizes phosphatidylglycerophosphate (PGP). Sixth, phosphatidylglycerophosphatase and protein-tyrosine phosphatase dephosphorylates PGP to form phosphatidylglycerol (PG). Last, cardiolipin synthase catalyzes the synthesis of cardiolipin by transferring a phosphatidyl group from a second CDP-diacylglycerol to PG. It requires a divalent metal cation cofactor.

References
PMID 3027100, PMID 3755721, PMID 3015943, PMID 1721057, PMID 16682971, PMID 16141072